Glycine, serine and threonine metabolism in Dorea longicatena
Subsystem of Dorea_longicatena (ChildrenGutMicrobialGEMs), a genome-scale metabolic model of Dorea longicatena. It holds 19 reactions.

1. L-Homoserine:NADP+ oxidoreductase (rxn01302), EC 1.1.1.3
   NADP + L-Homoserine <-> H+ + NADPH + L-Aspartate4-semialdehyde  (cyrosol)

2. L-Homoserine:NAD+ oxidoreductase (rxn01301), EC 1.1.1.3
   NAD + L-Homoserine <-> H+ + NADH + L-Aspartate4-semialdehyde  (cyrosol)

3. 3-Phosphoserine:2-oxoglutarate aminotransferase (rxn02914), EC 2.6.1.52
   2-Oxoglutarate + phosphoserine <-> L-Glutamate + 3-Phosphonooxypyruvate  (cyrosol)

4. 3-Phospho-D-glycerate:NAD+ 2-oxidoreductase (rxn01101), EC 1.1.1.95
   NAD + 3-Phosphoglycerate <-> H+ + NADH + 3-Phosphonooxypyruvate  (cyrosol)

5. ATP:L-homoserine O-phosphotransferase (rxn01300), EC 2.7.1.39
   ATP + L-Homoserine <-> ADP + O-Phospho-L-homoserine  (cyrosol)

6. O-Phospho-L-homoserine phospho-lyase (adding water) (rxn01069), EC 4.2.3.1
   H2O + O-Phospho-L-homoserine -> L-Threonine + H+ + Phosphate  (cyrosol)

7. L-Threonine acetaldehyde-lyase (rxn00541), EC 4.1.2.5
   L-Threonine <-> Acetaldehyde + Glycine  (cyrosol)

8. glycine:lipoylprotein oxidoreductase (decarboxylating and (rxn06377), EC 1.4.4.2
   Glycine + H+ + Lipoylprotein -> CO2 + S-Aminomethyldihydrolipoylprotein  (cyrosol)

9. S-aminomethyldihydrolipoylprotein:(6S)-tetrahydrofolate (rxn06600), EC 2.1.2.10
   S-Aminomethyldihydrolipoylprotein + Tetrahydrofolate -> NH3 + 5-10-Methylenetetrahydrofolate + Dihydrolipolprotein  (cyrosol)

10. 5,10-Methylenetetrahydrofolate:glycine hydroxymethyltransferase (rxn00692), EC 2.1.2.1
   Glycine + H2O + 5-10-Methylenetetrahydrofolate <-> Tetrahydrofolate + L-Serine  (cyrosol)

11. L-serine ammonia-lyase (rxn00165), EC 4.2.1.13
   L-Serine -> Pyruvate + NH3  (cyrosol)

12. dihydrolipoylprotein:NAD+ oxidoreductase (rxn06493), EC 1.8.1.4
   NAD + Dihydrolipolprotein <-> H+ + NADH + Lipoylprotein  (cyrosol)

13. Succinyl-CoA:glycine C-succinyl-transferase(decarboxylating) (rxn00274), EC 2.3.1.29
   Glycine + Acetyl-CoA <-> CoA + L-2-Amino-acetoacetate  (cyrosol)

14. L-Threonine:NAD+ oxidoreductase (rxn01068), EC 1.1.1.103
   L-Threonine + NAD <-> H+ + NADH + L-2-Amino-acetoacetate  (cyrosol)

15. Succinyl-CoA:glycine C-succinyl-transferase(decarboxylating) (rxn00599), EC 2.3.1.37
   Glycine + H+ + Succinyl-CoA -> CoA + CO2 + 5-Aminolevulinate  (cyrosol)
   Genes: unknown gene

16. L-threonine ammonia-lyase (rxn00737), EC 4.3.1.19
   L-Threonine -> NH3 + 2-Oxobutyrate  (cyrosol)

17. ATP:L-aspartate 4-phosphotransferase (rxn00337), EC 2.7.2.4
   H+ + ATP + L-Aspartate <-> ADP + 4-Phospho-L-aspartate  (cyrosol)

18. L-Aspartate-4-semialdehyde:NADP+ oxidoreductase (phosphorylating) (rxn01643), EC 1.2.1.11
   NADPH + 4-Phospho-L-aspartate -> NADP + Phosphate + L-Aspartate4-semialdehyde  (cyrosol)

19. ATP:(R)-glycerate 3-phosphotransferase (rxn01102), EC 2.7.1.31
   ATP + Glycerate <-> ADP + 3-Phosphoglycerate  (cyrosol)